Pyruvate Metabolism in Ralstonia pseudosolanacearum GMI1000
Subsystem of Draft network from reut, a genome-scale metabolic model of Ralstonia pseudosolanacearum GMI1000. It holds 15 reactions and 23 genes.

1. acylphosphatase (APPS2), EC 3.6.1.7
   H2O + actp => H+ + Phosphate + ac  (cytosol)
   Genes: RSc3370

2. acetyl-CoA synthetase (ACS), EC 6.2.1.1
   CoA + ac + ATP C10H12N5O13P3 => Acetyl-CoA + Diphosphate + AMP C10H12N5O7P + H+  (cytosol)
   Genes: (no_ortholog) or (no_ortholog) or (RSc1952) or (RSp1265) or (no_ortholog) or (no_ortholog) or (no_ortholog)

3. acetaldehyde dehydrogenase (acetylating) (ACALDDH), EC 1.2.1.10
   acal + NAD+ + CoA <=> Acetyl-CoA + NADH + H+  (cytosol)
   Genes: (no_ortholog) or (no_ortholog) or (no_ortholog) or (RSp0894)

4. propionate CoA-transferase (PCT1), EC 2.8.3.1
   ppa + Acetyl-CoA <=> ac + Propanoyl-CoA  (cytosol)
   Genes: RSc0471

5. methylglyoxal synthase (MGXS), EC 4.2.3.3
   dhap => Phosphate + mtg  (cytosol)
   Genes: RSc2185

6. lactaldehyde dehydrogenase (LCTAD2), EC 1.2.1.22
   NAD+ + mtg + H2O <=> 2 H+ + pyr + NADH  (cytosol)
   Genes: RSc1456

7. phosphoenolpyruvate synthase (PPS), EC 2.7.9.2
   H2O + pyr + ATP C10H12N5O13P3 => AMP C10H12N5O7P + pep + 2 H+ + Phosphate  (cytosol)
   Genes: RSc1421

8. D-lactate dehydrogenase (DLDHD), EC 1.1.1.28
   NAD+ + lac <=> H+ + NADH + pyr  (cytosol)
   Genes: (RSc3131) or (RSc3131)

9. lactoylglutathione lyase (LGTTHL), EC 4.4.1.5
   mtg + rgt => ltg  (cytosol)
   Genes: (no_ortholog) or (no_ortholog) or (no_ortholog) or (RSc0520) or (no_ortholog)

10. hydroxyacylglutathione hydrolase (HAGTH), EC 3.1.2.6
   H2O + ltg => H+ + rgt + lac  (cytosol)
   Genes: (RSc1544) or (RSc0258) or (no_ortholog) or (RSc3268) or (RSc1515) or (no_ortholog)

11. aldehyde reductase (ALDRD1), EC 1.1.1.21
   NADH + H+ + mtg => NAD+ + dlald  (cytosol)
   Genes: (RSc1154) or (no_ortholog)

12. aldehyde reductase (ALDRD2), EC 1.1.1.21
   NADPH + dlald + H+ <=> 12ppd-R + NADP+  (cytosol)
   Genes: (RSc1154) or (no_ortholog)

13. alcohol dehydrogenase (ethanol) (ALCDet), EC 1.1.1.1
   eth + NAD+ <=> H+ + acal + NADH  (cytosol)
   Genes: (no_ortholog) or (no_ortholog) or (RSc2891) or (RSc1505) or (RSc0194) or (no_ortholog) or (no_ortholog) or (no_ortholog)

14. aldehyde dehydrogenase (acetaldehyde, NAD) (ALHD1p), EC 1.2.1.3
   NADP+ + H2O + acal => 2 H+ + NADPH + ac  (cytosol)
   Genes: (no_ortholog) or (no_ortholog) or (no_ortholog) or (RSc2350) or (RSp0226) or (no_ortholog) or (RSp0827) or (no_ortholog) or (no_ortholog) or (no_ortholog) or (no_ortholog) or (no_ortholog) or (no_ortholog) or (RSc3128)

15. aldehyde dehydrogenase (acetaldehyde, NAD) (ALHD1), EC 1.2.1.3
   H2O + NAD+ + acal => NADH + 2 H+ + ac  (cytosol)
   Genes: (no_ortholog) or (no_ortholog) or (no_ortholog) or (RSc2350) or (RSp0226) or (no_ortholog) or (RSp0827) or (no_ortholog) or (no_ortholog) or (no_ortholog) or (no_ortholog) or (no_ortholog) or (no_ortholog) or (RSc3128)